Reactions with no subsystem in an organism or community that the file does not name (part 2 of 2)
Subsystem of iM1515_updated (IdunBurgos/SteadierCom-Case-Studies), a genome-scale metabolic model of an organism or community that the file does not name. It holds 329 reactions and 13 genes.

175. 2,3-diaminopropionate exchange (EX_23dappa_e)
   2,3-diaminopropionate =>  (extracellular space)
   MetaNetX MNXR94728

176. Cadmium exchange (EX_cd2_e)
   Cadmium =>  (extracellular space)
   Rhea 28709, 28708; MetaNetX MNXR96499

177. Enterochelin exchange (EX_enter_e)
   Enterochelin =>  (extracellular space)
   MetaNetX MNXR123417

178. Ferrichrome minus Fe(III) exchange (EX_fecrm_un_e)
   Ferrichrome minus Fe(III) =>  (extracellular space)
   MetaNetX MNXR142964

179. Cys-Gly exchange (EX_cgly_e)
   Cys Gly =>  (extracellular space)
   MetaNetX MNXR96658

180. Chitobiose exchange (EX_chtbs_e)
   N,N'-diacetylchitobiose =>  (extracellular space)
   MetaNetX MNXR138171

181. GMP exchange (EX_gmp_e)
   GMP =>  (extracellular space)
   MetaNetX MNXR100386

182. Hydrogen peroxide exchange (EX_h2o2_e)
   Hydrogen peroxide =>  (extracellular space)
   MetaNetX MNXR98640

183. UMP exchange (EX_ump_e)
   UMP =>  (extracellular space)
   Rhea 27927, 27929; MetaNetX MNXR105127

184. Pyridoxamine exchange (EX_pydam_e)
   Pyridoxamine =>  (extracellular space)
   Rhea 28468, 28467; MetaNetX MNXR103358

185. Fructoselysine exchange (EX_frulys_e)
   Fructoselysine =>  (extracellular space)
   Rhea 28457, 28455; MetaNetX MNXR99657

186. Phosphoethanolamine KDO(2)-lipid (A) exchange (EX_enlipa_e)
   Phosphoethanolamine KDO(2)-lipid (A) =>  (extracellular space)
   MetaNetX MNXR97923

187. Hepta-acylated core oligosaccharide lipid A (E. coli) exchange (EX_hacolipa_e)
   Hepta-acylated core oligosaccharide lipid A (E. coli) =>  (extracellular space)
   MetaNetX MNXR143008

188. Ethanolamine exchange (EX_etha_e)
   Ethanolamine =>  (extracellular space)
   Rhea 32750, 32749; MetaNetX MNXR97974

189. Hexadecanoate (n-C16:0) exchange (EX_hdca_e)
   Hexadecanoate (n-C16:0) =>  (extracellular space)
   Rhea 45257, 45256; MetaNetX MNXR99101

190. D-Glucarate exchange (EX_glcr_e)
   D-Glucarate =>  (extracellular space)
   Rhea 28477, 28476; MetaNetX MNXR100222

191. H2O exchange (EX_h2o_e)
   H2O =>  (extracellular space)
   Rhea 29668, 29669; MetaNetX MNXR98641

192. D-Alanine exchange (EX_ala__D_e)
   D-Alanine =>  (extracellular space)
   MetaNetX MNXR95702

193. D-Mannitol exchange (EX_mnl_e)
   D-Mannitol =>  (extracellular space)
   MetaNetX MNXR101678

194. Maltose exchange (EX_malt_e)
   Maltose =>  (extracellular space)
   Rhea 33173, 33172; MetaNetX MNXR101364

195. (R)-Pantothenate exchange (EX_pnto__R_e)
   (R)-Pantothenate <=>  (extracellular space)
   Rhea 34978, 34975; MetaNetX MNXR103051

196. L-Asparagine exchange (EX_asn__L_e)
   L-Asparagine =>  (extracellular space)
   MetaNetX MNXR96069

197. Citrate exchange (EX_cit_e)
   Citrate =>  (extracellular space)
   Rhea 33184, 33186; MetaNetX MNXR96756

198. Nitrite exchange (EX_no2_e)
   Nitrite =>  (extracellular space)
   Rhea 28983, 28986; MetaNetX MNXR101912

199. D-Glucosamine exchange (EX_gam_e)
   D-Glucosamine =>  (extracellular space)
   MetaNetX MNXR100035

200. Myo-Inositol exchange (EX_inost_e)
   Myo-Inositol =>  (extracellular space)
   Rhea 32867, 32869; MetaNetX MNXR100848

201. Molybdate exchange (EX_mobd_e)
   Molybdate =>  (extracellular space)
   Rhea 34909, 34907; MetaNetX MNXR101690

202. Sulfate exchange (EX_so4_e)
   Sulfate =>  (extracellular space)
   Rhea 34983, 34984; MetaNetX MNXR104469

203. L-Phenylalanine exchange (EX_phe__L_e)
   L-Phenylalanine =>  (extracellular space)
   Rhea 27952, 27951; MetaNetX MNXR102637

204. L-Threonine exchange (EX_thr__L_e)
   L-Threonine =>  (extracellular space)
   Rhea 35022, 35020; MetaNetX MNXR104852

205. Uridine exchange (EX_uri_e)
   Uridine =>  (extracellular space)
   MetaNetX MNXR105165

206. Ammonia exchange (EX_nh4_e)
   Ammonium =>  (extracellular space)
   Rhea 28749, 28748; MetaNetX MNXR101950

207. Dodecanoate (n-C12:0) exchange (EX_ddca_e)
   Dodecanoate (n-C12:0) =>  (extracellular space)
   MetaNetX MNXR97211

208. Alpha-D-Ribose 5-phosphate exchange (EX_r5p_e)
   Alpha-D-Ribose 5-phosphate =>  (extracellular space)
   MetaNetX MNXR103411

209. Glycerol 2-phosphate exchange (EX_glyc2p_e)
   Glycerol 2-phosphate =>  (extracellular space)
   MetaNetX MNXR100319

210. Hepta-acylated KDO(2)-lipid (A) exchange (EX_halipa_e)
   Hepta-acylated KDO(2)-lipid (A) =>  (extracellular space)
   MetaNetX MNXR143009

211. CMP exchange (EX_cmp_e)
   CMP =>  (extracellular space)
   MetaNetX MNXR96806

212. Maltohexaose exchange (EX_malthx_e)
   Maltohexaose =>  (extracellular space)
   MetaNetX MNXR101354

213. Cytosine exchange (EX_csn_e)
   Cytosine =>  (extracellular space)
   MetaNetX MNXR96928

214. Ethanol exchange (EX_etoh_e)
   Ethanol =>  (extracellular space)
   Rhea 35269, 35267; MetaNetX MNXR97980

215. Sn-Glycero-3-phosphoethanolamine exchange (EX_g3pe_e)
   Sn-Glycero-3-phosphoethanolamine =>  (extracellular space)
   MetaNetX MNXR99884

216. Phenylacetaldehyde exchange (EX_pacald_e)
   Phenylacetaldehyde =>  (extracellular space)
   MetaNetX MNXR102312

217. L-Histidine exchange (EX_his__L_e)
   L-Histidine =>  (extracellular space)
   MetaNetX MNXR100649

218. K+ exchange (EX_k_e)
   Potassium =>  (extracellular space)
   Rhea 29463, 29464; MetaNetX MNXR100950

219. Sodium exchange (EX_na1_e)
   Sodium =>  (extracellular space)
   Rhea 34963, 34966; MetaNetX MNXR101804

220. Dimethyl sulfoxide exchange (EX_dmso_e)
   Dimethyl sulfoxide =>  (extracellular space)
   Rhea 29700, 29701; MetaNetX MNXR97533

221. (S)-Propane-1,2-diol exchange (EX_12ppd__S_e)
   (S)-Propane-1,2-diol =>  (extracellular space)
   MetaNetX MNXR94684

222. Phenylpropanoate exchange (EX_pppn_e)
   Phenylpropanoate =>  (extracellular space)
   Rhea 29748, 29750; MetaNetX MNXR103136

223. N-Acetyl-D-glucosamine 1-phosphate exchange (EX_acgam1p_e)
   N-Acetyl-D-glucosamine 1-phosphate =>  (extracellular space)
   MetaNetX MNXR95246

224. Galactitol exchange (EX_galt_e)
   Galactitol =>  (extracellular space)
   Rhea 33146, 33144; MetaNetX MNXR100019

225. D-Glucuronate 1-phosphate exchange (EX_glcur1p_e)
   D-Glucuronate 1-phosphate =>  (extracellular space)
   MetaNetX MNXR100231

226. L-Threonine O-3-phosphate exchange (EX_thrp_e)
   L-Threonine O-3-phosphate =>  (extracellular space)
   MetaNetX MNXR104845

227. Formaldehyde exchange (EX_fald_e)
   Formaldehyde =>  (extracellular space)
   MetaNetX MNXR99238

228. Pyridoxine exchange (EX_pydxn_e)
   Pyridoxine =>  (extracellular space)
   Rhea 28472, 28470; MetaNetX MNXR103364

229. N-Acetyl-D-galactosamine exchange (EX_acgal_e)
   N-Acetyl-D-galactosamine =>  (extracellular space)
   MetaNetX MNXR95244

230. Sulfur dioxide exchange (EX_so2_e)
   Sulfur dioxide =>  (extracellular space)
   MetaNetX MNXR104456

231. Dimethyl sulfide exchange (EX_dms_e)
   Dimethyl sulfide =>  (extracellular space)
   MetaNetX MNXR97534

232. N-Acetyl-D-galactosamine 1-phosphate exchange (EX_acgal1p_e)
   N-Acetyl-D-galactosamine 1-phosphate =>  (extracellular space)
   MetaNetX MNXR95234

233. Hydrogen cyanide exchange (EX_cyan_e)
   Hydrogen cyanide =>  (extracellular space)
   MetaNetX MNXR96957

234. Phosphotyrosine exchange (EX_tyrp_e)
   Phosphotyrosine =>  (extracellular space)
   MetaNetX MNXR104999

235. UDP-N-acetyl-D-glucosamine exchange (EX_uacgam_e)
   UDP-N-acetyl-D-glucosamine =>  (extracellular space)
   MetaNetX MNXR105021

236. UDP-N-acetyl-D-galactosamine exchange (EX_udpacgal_e)
   UDP-N-acetyl-D-galactosamine =>  (extracellular space)
   MetaNetX MNXR105046

237. UDPglucose exchange (EX_udpg_e)
   UDPglucose =>  (extracellular space)
   MetaNetX MNXR143086

238. UDPgalactose exchange (EX_udpgal_e)
   UDPgalactose =>  (extracellular space)
   MetaNetX MNXR105061

239. UDP-D-glucuronate exchange (EX_udpglcur_e)
   UDP-D-glucuronate =>  (extracellular space)
   MetaNetX MNXR105066

240. 1,4-alpha-D-glucan exchange (EX_14glucan_e), EC 2.4.1.161
   1,4-alpha-D-glucan =>  (extracellular space)
   MetaNetX MNXR94694

241. O-Phospho-L-serine exchange (EX_pser__L_e)
   O-Phospho-L-serine =>  (extracellular space)
   MetaNetX MNXR103246

242. Xanthosine 5'-phosphate exchange (EX_xmp_e)
   Xanthosine 5'-phosphate =>  (extracellular space)
   MetaNetX MNXR105231

243. DAMP exchange (EX_damp_e)
   DAMP =>  (extracellular space)
   MetaNetX MNXR97136

244. DIMP exchange (EX_dimp_e)
   DIMP C10H12N4O7P =>  (extracellular space)
   MetaNetX MNXR97463

245. Thiocyanate exchange (EX_tcynt_e)
   Thiocyanate =>  (extracellular space)
   MetaNetX MNXR104749

246. Ferric 2,3-dihydroxybenzoylserine exchange (EX_fe3dhbzs_e)
   Ferric 2,3-dihydroxybenzoylserine =>  (extracellular space)
   MetaNetX MNXR142960

247. Ferroxamine minus Fe(3) exchange (EX_feoxam_un_e)
   Ferroxamine minus Fe(3) =>  (extracellular space)
   MetaNetX MNXR142966

248. Sn-Glycero-3-phosphocholine exchange (EX_g3pc_e)
   Sn-Glycero-3-phosphocholine =>  (extracellular space)
   Rhea 32912, 32911; MetaNetX MNXR99874

249. Glycerophosphoglycerol exchange (EX_g3pg_e)
   Glycerophosphoglycerol =>  (extracellular space)
   MetaNetX MNXR99886

250. Sn-Glycero-3-phospho-1-inositol exchange (EX_g3pi_e)
   Sn-Glycero-3-phospho-1-inositol =>  (extracellular space)
   Rhea 32918, 32917; MetaNetX MNXR99888

251. Glycerophosphoserine exchange (EX_g3ps_e)
   Glycerophosphoserine =>  (extracellular space)
   MetaNetX MNXR99893

252. Phenethylamine exchange (EX_peamn_e)
   Phenethylamine =>  (extracellular space)
   Rhea 29745, 29744; MetaNetX MNXR102462

253. 3,4-Dihydroxyphenylacetaldehyde exchange (EX_34dhpac_e)
   3,4-Dihydroxyphenylacetaldehyde =>  (extracellular space)
   MetaNetX MNXR94848

254. L-Cysteine exchange (EX_cys__L_e)
   L-Cysteine =>  (extracellular space)
   Rhea 29655, 29656; MetaNetX MNXR97029

255. Guanosine exchange (EX_gsn_e)
   Guanosine =>  (extracellular space)
   MetaNetX MNXR100433

256. Orotate exchange (EX_orot_e)
   Orotate =>  (extracellular space)
   MetaNetX MNXR102230

257. 2(alpha-D-Mannosyl)-D-glycerate exchange (EX_manglyc_e)
   2(alpha-D-Mannosyl)-D-glycerate =>  (extracellular space)
   MetaNetX MNXR101395

258. L-methionine-R-sulfoxide exchange (EX_metsox_R__L_e)
   L-methionine-R-sulfoxide =>  (extracellular space)
   MetaNetX MNXR138593

259. Chloride exchange (EX_cl_e)
   Chloride =>  (extracellular space)
   Rhea 29823, 29824; MetaNetX MNXR96797

260. DGMP exchange (EX_dgmp_e)
   DGMP =>  (extracellular space)
   MetaNetX MNXR97322

261. 4-Hydroxyphenylacetaldehyde exchange (EX_4hoxpacd_e)
   4-Hydroxyphenylacetaldehyde =>  (extracellular space)
   MetaNetX MNXR95017

262. 3-(3-hydroxy-phenyl)propionate exchange (EX_3hpppn_e)
   3-(3-hydroxy-phenyl)propionate =>  (extracellular space)
   MetaNetX MNXR100697

263. D-Mannose 6-phosphate exchange (EX_man6p_e)
   D-Mannose 6-phosphate =>  (extracellular space)
   MetaNetX MNXR101385

264. Thiosulfate exchange (EX_tsul_e)
   Thiosulfate =>  (extracellular space)
   Rhea 32808, 32810; MetaNetX MNXR104966

265. Nitrous oxide exchange (EX_n2o_e)
   Nitrous oxide =>  (extracellular space)
   MetaNetX MNXR101797

266. Maltotetraose exchange (EX_maltttr_e)
   Maltotetraose =>  (extracellular space)
   MetaNetX MNXR101361

267. D-Alanyl-D-alanine exchange (EX_alaala_e)
   D-Alanyl-D-alanine =>  (extracellular space)
   MetaNetX MNXR95679

268. DTMP exchange (EX_dtmp_e)
   DTMP =>  (extracellular space)
   MetaNetX MNXR97806

269. Lipoate exchange (EX_lipoate_e)
   Lipoate =>  (extracellular space)
   Rhea 29755, 29758; MetaNetX MNXR101092

270. Pyridoxal exchange (EX_pydx_e)
   Pyridoxal =>  (extracellular space)
   Rhea 28462, 28465; MetaNetX MNXR103370

271. D-Glucose 1-phosphate exchange (EX_g1p_e)
   D-Glucose 1-phosphate =>  (extracellular space)
   MetaNetX MNXR99849

272. DsbC:glutathione thiotransferase (DSBCGT)
   Protein disulfide isomerase II (oxidized) + 2 Reduced glutathione => Protein disulfide isomerase II (reduced) + Oxidized glutathione  (periplasm)
   Genes: dsbC
   MetaNetX MNXR97793

273. DsbG:glutathione thiotransferase (DSBGGT)
   Periplasmic disulfide isomerase/thiol-disulphide oxidase (oxidized) + 2 Reduced glutathione => Periplasmic disulfide isomerase/thiol-disulphide oxidase (reduced) + Oxidized glutathione  (periplasm)
   Genes: dsbG
   MetaNetX MNXR97795

274. O2 exchange (EX_o2_e)
   O2 =>  (extracellular space)
   MetaNetX MNXR102090

275. L-Prolinylglycine exchange (EX_progly_e)
   L-Prolinylglycine =>  (extracellular space)
   MetaNetX MNXR103191

276. Beta D-Galactose exchange (EX_gal_bD_e)
   Beta D-Galactose =>  (extracellular space)
   MetaNetX MNXR99953

277. DUMP exchange (EX_dump_e)
   DUMP =>  (extracellular space)
   MetaNetX MNXR97813

278. (R)-Propane-1,2-diol exchange (EX_12ppd__R_e)
   (R)-Propane-1,2-diol =>  (extracellular space)
   MetaNetX MNXR94683

279. Superoxide anion exchange (EX_o2s_e)
   Superoxide anion =>  (extracellular space)
   MetaNetX MNXR102089

280. Alpha-D-Galactose 1-phosphate exchange (EX_gal1p_e)
   Alpha-D-Galactose 1-phosphate =>  (extracellular space)
   MetaNetX MNXR99923

281. DCMP exchange (EX_dcmp_e)
   DCMP =>  (extracellular space)
   MetaNetX MNXR97186

282. 2',3'-Cyclic CMP exchange (EX_23ccmp_e)
   2',3'-Cyclic CMP =>  (extracellular space)
   MetaNetX MNXR94720

283. 3'-cmp exchange (EX_3cmp_e)
   3 CMP =>  (extracellular space)
   MetaNetX MNXR94861

284. DsbD reductase (DSBDR)
   Fused thiol:disulfide interchange protein (oxidized) + Reduced thioredoxin => Fused thiol:disulfide interchange protein (reduced) + Oxidized thioredoxin  (cytosol)
   Genes: (trxC and dsbD) or (trxA and dsbD)
   MetaNetX MNXR97794

285. Urate exchange (EX_urate_e)
   Urate =>  (extracellular space)
   MetaNetX MNXR105145

286. Shikimate exchange (EX_skm_e)
   Shikimate =>  (extracellular space)
   MetaNetX MNXR104394

287. Coprogen unloaded (no Fe(III)) exchange (EX_cpgn_un_e)
   Coprogen unloaded (no Fe(III)) =>  (extracellular space)
   MetaNetX MNXR142943

288. Silver exchange (EX_ag_e)
   Silver =>  (extracellular space)
   MetaNetX MNXR142917

289. D-Cysteine exchange (EX_cys__D_e)
   D-Cysteine =>  (extracellular space)
   MetaNetX MNXR96997

290. O-Acetyl-L-serine exchange (EX_acser_e)
   O-Acetyl-L-serine =>  (extracellular space)
   Rhea 29659, 29660; MetaNetX MNXR95416

291. Cu+ exchange (EX_cu_e)
   Cu+ =>  (extracellular space)
   MetaNetX MNXR96954

292. Aerobactin minus Fe3 exchange (EX_arbtn_e)
   Aerobactin minus Fe3 =>  (extracellular space)
   MetaNetX MNXR142929

293. NADH peroxidase (NADHPO), EC 1.11.1.1
   Hydrogen peroxide + H+ + NADH => 2 H2O + NAD+  (cytosol)
   Genes: ahpF and ahpC
   Rhea 18510, 18511; KEGG R00090; MetaNetX MNXR101879

294. Dopamine exchange (EX_dopa_e)
   Dopamine =>  (extracellular space)
   MetaNetX MNXR97758

295. D-tartrate exchange (EX_tartr__D_e)
   D-tartrate =>  (extracellular space)
   Rhea 35199, 35200; MetaNetX MNXR104722

296. L-Galactonate exchange (EX_galctn__L_e)
   L-Galactonate =>  (extracellular space)
   MetaNetX MNXR99959

297. L-Homoserine exchange (EX_hom__L_e)
   L-Homoserine =>  (extracellular space)
   MetaNetX MNXR100678

298. Tungstate exchange (EX_tungs_e)
   Tungstate =>  (extracellular space)
   Rhea 32842, 32841; MetaNetX MNXR104979

299. D-carnitine exchange (EX_crn__D_e)
   D-Carnitine =>  (extracellular space)
   Rhea 35067, 35068; MetaNetX MNXR96904

300. L-alanine-D-glutamate-meso-2,6-diaminoheptanedioate-D-alanine exchange (EX_LalaDgluMdapDala_e)
   L-alanine-D-glutamate-meso-2,6-diaminoheptanedioate-D-alanine =>  (extracellular space)
   MetaNetX MNXR95051

301. 5-Dehydro-D-gluconate exchange (EX_5dglcn_e)
   5-Dehydro-D-gluconate =>  (extracellular space)
   MetaNetX MNXR95067

302. L-alanine-D-glutamate-meso-2,6-diaminoheptanedioate exchange (EX_LalaDgluMdap_e)
   L-alanine-D-glutamate-meso-2,6-diaminoheptanedioate =>  (extracellular space)
   MetaNetX MNXR94971

303. Psicoselysine exchange (EX_psclys_e)
   Psicoselysine =>  (extracellular space)
   Rhea 28450, 28453; MetaNetX MNXR103228

304. N-Acetyl-D-glucosamine(anhydrous)N-Acetylmuramic acid exchange (EX_anhgm_e)
   N-Acetyl-D-glucosamine(anhydrous)N-Acetylmuramic acid =>  (extracellular space)
   MetaNetX MNXR95839

305. Propanal exchange (EX_ppal_e)
   Propanal =>  (extracellular space)
   MetaNetX MNXR103071

306. Selenite exchange (EX_slnt_e)
   Selenite =>  (extracellular space)
   Rhea 34894, 34891; MetaNetX MNXR104325

307. L-alanine-D-glutamate exchange (EX_LalaDglu_e)
   L-alanine-D-glutamate =>  (extracellular space)
   Rhea 35127, 35128; MetaNetX MNXR101003

308. 5-Methylthio-D-ribose exchange (EX_5mtr_e)
   5-Methylthio-D-ribose =>  (extracellular space)
   Rhea 34955, 34958; MetaNetX MNXR95091

309. L-alanine-L-glutamate exchange (EX_LalaLglu_e)
   L-alanine-L-glutamate =>  (extracellular space)
   Rhea 35136, 35137; MetaNetX MNXR101005

310. Tetracycline exchange (EX_ttrcyc_e)
   Tetracycline =>  (extracellular space)
   Rhea 35242, 35240; MetaNetX MNXR104976

311. Minocycline exchange (EX_mincyc_e)
   Minocycline =>  (extracellular space)
   Rhea 35168, 35167; MetaNetX MNXR101582

312. Arbutin exchange (EX_arbt_e)
   Arbutin =>  (extracellular space)
   Rhea 35024, 35025; MetaNetX MNXR95933

313. D-Xylonate exchange (EX_dxylnt_e)
   D-Xylonate =>  (extracellular space)

314. (2R,4S)-2-methyl-2,3,3,4-tetrahydroxytetrahydrofuran exchange (EX_mththf_e)
   (2R,4S)-2-methyl-2,3,3,4-tetrahydroxytetrahydrofuran =>  (extracellular space)

315. Tellurite methyltransferase (TEO2M)
   S-Adenosyl-L-methionine + Tellurite => S-Adenosyl-L-homocysteine + Methanetelluronate  (cytosol)
   Genes: tehB

316. Doxorubicin exchange (EX_doxrbcn_e)
   Doxorubicin =>  (extracellular space)
   Rhea 35079, 35081; MetaNetX MNXR97760

317. 2,3-Dihydroxypropane-1-sulfonate exchange (EX_dhps_e)
   2,3-Dihydroxypropane-1-sulfonate =>  (extracellular space)

318. Cesium ion exchange (EX_cs1_e)
   Cesium ion =>  (extracellular space)

319. Fusidic acid exchange (EX_fusa_e)
   Fusidic acid =>  (extracellular space)
   Rhea 35106, 35105; MetaNetX MNXR99717

320. Methylphosphonic acid exchange (EX_mepn_e)
   Methylphosphonic acid =>  (extracellular space)

321. Chloramphenicol exchange (EX_cm_e)
   Chloramphenicol =>  (extracellular space)
   Rhea 35288, 35290; MetaNetX MNXR96808

322. Novobiocin exchange (EX_novbcn_e)
   Novobiocin =>  (extracellular space)
   Rhea 35178, 35176; MetaNetX MNXR102008

323. 2-Deoxy-D-glucose exchange (EX_2dglc_e)
   2 Deoxy D glucose =>  (extracellular space)

324. Sulphoquinovose exchange (EX_sq_e)
   Sulphoquinovose =>  (extracellular space)

325. 4-aminobenzoyl-glutamate exchange (EX_4abzglu_e)
   4-aminobenzoyl-glutamate =>  (extracellular space)

326. Rifampin exchange (EX_rfamp_e)
   Rifampin =>  (extracellular space)
   Rhea 35234, 35231; MetaNetX MNXR104014

327. 1-O-methyl-Beta-D-glucuronate exchange (EX_metglcur_e)
   1-O-methyl-Beta-D-glucuronate =>  (extracellular space)

328. Quinate exchange (EX_quin_e)
   Quinate =>  (extracellular space)
   Rhea 35197, 35195; MetaNetX MNXR103397

329. 3-Hydroxypropanoate exchange (EX_3hpp_e)
   3-Hydroxypropanoate =>  (extracellular space)
   Rhea 34951, 34953; MetaNetX MNXR94904